1019.50 (emmamglass/PATHGENN): Porphyrin and chlorophyll metabolism
Organism: Capnocytophaga sputigena
19 reactions and 24 genes.
The model file names no subsystems; reactions are grouped by the subsystem or pathway that their identifiers have in BiGG, VMH, KEGG or MetaCyc, so a group may be only a fragment of its pathway.
Identifiers like puf:UFO1_1909 are KEGG genes, often of other species, which seem to stand in for this genome's matching genes.

reaction | equation | compartment | EC | gene rule | PMID
Magnesium-protoporphyrin IX chelatase | Mg + Protoporphyrin + H2O + ATP <=> Mg-protoporphyrin IX + ADP + Phosphate + 3 H+ | cytosol | 6.6.1.1 | puf:UFO1_1909 or paut:Pdca_14000 or mka:MK0192 or max:MMALV_12480 | -
CobT | Dimethylbenzimidazole + Nicotinate ribonucleotide <=> alpha-Ribazole 5'-phosphate + H+ + Niacin | cytosol | 2.4.2.21 | bpl:BURPS1106A_1037 or bpsa:BBU_1201 | -
(S)-4-Amino-5-oxopentanoate 4,5-aminomutase | L-Glutamate1-semialdehyde <=> 5-Aminolevulinate | cytosol | 5.4.3.8 | cspu:CGC55_07975 | -
5-Aminolevulinate hydro-lyase(adding 5-aminolevulinate and | 2 5-Aminolevulinate => 2 H2O + H+ + Porphobilinogen | cytosol | 4.2.1.24 | cspu:CGC55_11365 | -
(4-[2-carboxyethyl]-3-[carboxymethyl]pyrrol-2-yl)methyltransferase (hydrolysing) | 4 Porphobilinogen + H2O => Hydroxymethylbilane + 4 NH3 | cytosol | 2.5.1.61, 4.3.1.8 | cspu:CGC55_05515 | -
Hydroxymethylbilane hydro-lyase(cyclizing) | Hydroxymethylbilane <=> H2O + UroporphyrinogenIII | cytosol | 4.2.1.75 | cspu:CGC55_06005 or cspu:CGC55_06775 or ial:IALB_0540 | -
Uroporphyrinogen Methyltransferase | UroporphyrinogenIII + 2 S-Adenosyl-L-methionine <=> Precorrin 2 + 2 S-Adenosyl-homocysteine + H+ | cytosol | 2.1.1.107 | cspu:CGC55_13080 | -
S-Adenosyl-L-Methionine:Cobalt-Precorrin-5B (C1)-Methyltransferase | Cobalt-precorrin 5B + S-Adenosyl-L-methionine <=> Cobalt-precorrin 6 + S-Adenosyl-homocysteine + H+ | cytosol | 2.1.1.195 | fpr:FP2_02770 or pth:PTH_0951 | -
S-adenosyl-L-methionine:precorrin-4 C11 methyltransferase | Precorrin 4 + S-Adenosyl-L-methionine <=> Precorrin 5 + S-Adenosyl-homocysteine + H+ | cytosol | 2.1.1.133 | mif:Metin_1179 | -
Precorrin-4 C11-Methyltransferase | Cobalt-precorrin 4 + S-Adenosyl-L-methionine <=> Cobalt-precorrin 5 + S-Adenosyl-homocysteine | cytosol | 2.1.1.133 | mif:Metin_1179 | -
Uroporphyrinogen Iii Decarboxylase | 4 H+ + UroporphyrinogenIII => 4 CO2 + CoproporphyrinogenIII | cytosol | 4.1.1.37 | capn:CBG49_08540 | -
Coproporphyrinogen-Iii:S-Adenosyl-L-Methionine Oxidoreductase(Decarboxylating) | CoproporphyrinogenIII + 2 S-Adenosyl-L-methionine <=> ProtoporphyrinogenIX + 2 5'-Deoxyadenosine + 2 CO2 + 2 L-Methionine | cytosol | 1.3.98.3, 1.3.99.22 | cspu:CGC55_02045 or cspu:CGC55_01695 | -
FCLT | Fe2+ + Protoporphyrin <=> Heme + 2 H+ | cytosol | 4.99.1.1 | cspu:CGC55_11570 | -
Anaerobic Cobalt Chelatase | Co2+ + Sirohydrochlorin <=> Cobalt-precorrin 2 + 2 H+ | cytosol | 4.99.1.3 | kal:KALB_1452 | -
Adenosyl cobinamide phosphate guanyltransferase | Adenosyl cobinamide phosphate + GTP <=> Adenosylcobinamide-GDP + PPi | cytosol | 2.7.7.62 | nid:NPIRD3C_0475 | -
RXN-10642 | UroporphyrinogenI + 4 H+ => CoproporphyrinogenI + 4 CO2 | cytosol | 4.1.1.37 | capn:CBG49_08540 | -
Ferroxidase, Iron Ii:Oxygen Oxidoreductase | O2 + 4 H+ + 4 Fe2+ <=> 4 fe3 + 2 H2O | cytosol | 1.16.3.1 | acti:UA75_00500 | -
chlorophyllide-a:NADP+ oxidoreductase | Divinylprotochlorophyllide + NADPH + H+ <=> Protochlorophyllide + NADP | cytosol | 1.3.1.75 | paa:Paes_1217 | -
4VCR | Chlorophyllide + NADP <=> Divinyl chlorophyllide a + NADPH + H+ | cytosol | 1.3.1.75 | paa:Paes_1217 | -